Phenylalanine, tyrosine and tryptophan biosynthesis in Dialister succinatiphilus
Subsystem of Dialister_succinatiphilus (ChildrenGutMicrobialGEMs), a genome-scale metabolic model of Dialister succinatiphilus. It holds 18 reactions.

1. Phosphoenolpyruvate:D-erythrose-4-phosphate, EC 2.5.1.54
   H2O + Phosphoenolpyruvate + D-Erythrose4-phosphate <=> H+ + Phosphate + DAHP  (cyrosol)

2. 2-Dehydro-3-deoxy-D-arabino-heptonate 7-phosphate phosphate-lyase, EC 4.2.3.4
   DAHP <=> H+ + Phosphate + 5-Dehydroquinate  (cyrosol)

3. 3-Dehydroquinate hydro-lyase, EC 4.2.1.10
   5-Dehydroquinate <=> H2O + 3-Dehydroshikimate  (cyrosol)

4. Shikimate:NADP+ 5-oxidoreductase, EC 1.1.1.25
   NADP + Shikimate <=> H+ + NADPH + 3-Dehydroshikimate  (cyrosol)

5. L-Aspartate:2-oxoglutarate aminotransferase, EC 2.6.1.57
   Oxaloacetate + Pretyrosine <=> L-Aspartate + Prephenate  (cyrosol)

6. Prephenate hydro-lyase (decarboxylating), EC 4.2.1.51
   H+ + Prephenate => CO2 + H2O + Phenylpyruvate  (cyrosol)

7. Prephenate:NADP+ oxidoreductase(decarboxylating), EC 1.3.1.13
   NADP + Prephenate => CO2 + NADPH + p-hydroxyphenylpyruvate  (cyrosol)

8. Prephenate:NAD+ oxidoreductase(decarboxylating), EC 1.3.1.12
   NAD + Prephenate => CO2 + NADH + p-hydroxyphenylpyruvate  (cyrosol)

9. ATP:shikimate 3-phosphotransferase, EC 2.7.1.71
   ATP + Shikimate <=> ADP + 3-phosphoshikimate  (cyrosol)

10. Phosphoenolpyruvate:3-phosphoshikimate, EC 2.5.1.19
   Phosphoenolpyruvate + 3-phosphoshikimate <=> H+ + Phosphate + 5-O--1-Carboxyvinyl-3-phosphoshikimate  (cyrosol)

11. 5-O-(1-Carboxyvinyl)-3-phosphoshikimate phosphate-lyase, EC 4.2.3.5
   5-O--1-Carboxyvinyl-3-phosphoshikimate <=> H+ + Phosphate + Chorismate  (cyrosol)

12. Chorismate pyruvate-lyase (amino-accepting), EC 4.1.3.27
   NH3 + Chorismate <=> H+ + H2O + Pyruvate + Anthranilate  (cyrosol)

13. N-(5-Phospho-D-ribosyl)anthranilate:pyrophosphate, EC 2.4.2.18
   PPi + N-5-phosphoribosyl-anthranilate <=> PRPP + Anthranilate  (cyrosol)

14. Chorismate pyruvate-lyase (amino-accepting), EC 4.1.3.27
   L-Glutamine + Chorismate => H+ + L-Glutamate + Pyruvate + Anthranilate  (cyrosol)

15. N-(5-Phospho-beta-D-ribosyl)anthranilate ketol-isomerase, EC 5.3.1.24
   N-5-phosphoribosyl-anthranilate <=> 1-(2-carboxyphenylamino)-1-deoxyribulose 5-phosphate  (cyrosol)

16. 1-(2-Carboxyphenylamino)-1-deoxy-D-ribulose-5-phosphate, EC 4.1.1.48
   H+ + 1-(2-carboxyphenylamino)-1-deoxyribulose 5-phosphate <=> CO2 + H2O + Indoleglycerol phosphate  (cyrosol)

17. (1S,2R)-1-C-(indol-3-yl)glycerol 3-phosphate, EC 4.1.2.8
   Indoleglycerol phosphate <=> Glyceraldehyde3-phosphate + indol  (cyrosol)

18. L-Serine hydro-lyase (adding indoleglycerol-phosphate), EC 4.2.1.122
   L-Serine + indol => H2O + L-Tryptophan  (cyrosol)